Nucleotide metabolism - Streptomyces moderatus
KEGG pathway smod01232
Organism: Streptomyces moderatus (Prokaryotes > Bacteria > Actinomycetota > Streptomyces)
Projected from a reference pathway through KEGG orthologs, so not all of it need apply to this organism.
Only part of this genome's gene assignments is listed here.
Class: Pathway map

Pyrimidine deoxyribonucleotide biosynthesis, UDP => dTTP (module M00938, complete in this genome):
Step 1: UDP <=> dUDP. Reaction R02018.
Step 2: dUDP <=> dUTP. ATP + dUDP <=> ADP + dUTP (R02331, EC 2.7.4.6). Catalysed by nucleoside-diphosphate kinase: ndk (POD33_05415).
Step 3: dUTP => dUMP. dUTP + H2O <=> dUMP + Diphosphate (R02100, EC 3.6.1.23). Catalysed by dUTP diphosphatase: dut (POD33_22780).
Step 4: dUMP => dTMP. 5,10-Methylenetetrahydrofolate + dUMP + NADPH + H+ <=> Tetrahydrofolate + dTMP + NADP+ (R06613, EC 2.1.1.148). Catalysed by thymidylate synthase (FAD): thyX (POD33_22190).
Step 5: dTMP => dTDP. ATP + dTMP <=> ADP + dTDP (R02094, EC 2.7.4.9). Catalysed by dTMP kinase: tmk (POD33_11910).
Step 6: dTDP <=> dTTP. ATP + dTDP <=> ADP + dTTP (R02093, EC 2.7.4.6). Catalysed by nucleoside-diphosphate kinase: ndk.

Adenine ribonucleotide biosynthesis, IMP => ADP,ATP (module M00049, complete in this genome):
Step 1: IMP => N6-(1,2-Dicarboxyethyl)-AMP. Reaction R01135.
Step 2: N6-(1,2-Dicarboxyethyl)-AMP => AMP. N6-(1,2-Dicarboxyethyl)-AMP <=> Fumarate + AMP (R01083, EC 4.3.2.2). Catalysed by adenylosuccinate lyase: purB (POD33_29480).
Step 3: AMP <=> ADP. Reaction R00127 or R00333.
Step 4: ADP <=> ATP. ATP + NDP <=> ADP + Nucleoside triphosphate (R00331, EC 2.7.4.6). Catalysed by nucleoside-diphosphate kinase: ndk.

Deoxyribonucleotide biosynthesis, ADP/GDP/CDP/UDP => dATP/dGTP/dCTP/dUTP (module M00053, partly present):
Step 1: ADP => dADP. Reaction R02017.
Step 2: dADP <=> dATP. ATP + dADP <=> ADP + dATP (R01137, EC 2.7.4.6). Catalysed by nucleoside-diphosphate kinase: ndk.
Step 3: New starting compound: GDP => dGDP. Reaction R02019.
Step 4: dGDP <=> dGTP. ATP + dGDP <=> ADP + dGTP (R01857, EC 2.7.4.6). Catalysed by nucleoside-diphosphate kinase: ndk.
Step 5: New starting compound: CDP => dCDP. Reaction R02024.
Step 6: dCDP <=> dCTP. ATP + dCDP <=> ADP + dCTP (R02326, EC 2.7.4.6). Catalysed by nucleoside-diphosphate kinase: ndk.
Step 7: New starting compound: UDP <=> dUDP. Reaction R02018.
Step 8: dUDP <=> dUTP. Reaction R02331 (ndk), as in step 2 of module M00938.

Guanine ribonucleotide biosynthesis, IMP => GDP,GTP (module M00050, partly present):
Step 1: IMP => Xanthosine 5'-phosphate. Reaction R01130.
Step 2: Xanthosine 5'-phosphate => GMP. ATP + Xanthosine 5'-phosphate + Ammonia <=> AMP + Diphosphate + GMP (R01230, EC 6.3.5.2). Catalysed by GMP synthase (glutamine-hydrolysing): guaA (POD33_17050). Alternatively: ATP + Xanthosine 5'-phosphate + L-Glutamine + H2O <=> AMP + Diphosphate + GMP + L-Glutamate (R01231, EC 6.3.5.2). Catalysed by GMP synthase (glutamine-hydrolysing): guaA.
Step 3: GMP <=> GDP. Reaction R00332.
Step 4: GDP <=> GTP. ATP + GDP <=> ADP + GTP (R00330, EC 2.7.4.6). Catalysed by nucleoside-diphosphate kinase: ndk.

Pyrimidine ribonucleotide biosynthesis, UMP => UDP/UTP,CDP/CTP (module M00052, partly present):
Step 1: UMP <=> UDP. ATP + UMP <=> ADP + UDP (R00158, EC 2.7.4.22). Catalysed by uridylate kinase: pyrH (POD33_21495).
Step 2: UDP <=> UTP. ATP + UDP <=> ADP + UTP (R00156, EC 2.7.4.6). Catalysed by nucleoside-diphosphate kinase: ndk.
Step 3: UTP => CTP. Reaction R00571 or R00573.
Step 4: CTP <=> CDP. ATP + CDP <=> ADP + CTP (R00570, EC 2.7.4.6). Catalysed by nucleoside-diphosphate kinase: ndk.

Further reactions:
  Adenosine => Inosine. Adenosine + H2O <=> Inosine + Ammonia (R01560, EC 3.5.4.4). Catalysed by purine-nucleoside/S-methyl-5'-thioadenosine phosphorylase / adenosine deaminase: pgeF (POD33_02095).
  Inosine <=> Hypoxanthine. Inosine + Orthophosphate <=> Hypoxanthine + alpha-D-Ribose 1-phosphate (R01863, EC 2.4.2.1). Catalysed by purine-nucleoside/S-methyl-5'-thioadenosine phosphorylase / adenosine deaminase: pgeF.
  Guanosine <=> Guanine. Guanosine + Orthophosphate <=> Guanine + alpha-D-Ribose 1-phosphate (R02147, EC 2.4.2.1). Catalysed by purine-nucleoside/S-methyl-5'-thioadenosine phosphorylase / adenosine deaminase: pgeF.
  Hypoxanthine => IMP. IMP + Diphosphate <=> Hypoxanthine + 5-Phospho-alpha-D-ribose 1-diphosphate (R01132, EC 2.4.2.8). Catalysed by hypoxanthine phosphoribosyltransferase: hpt (POD33_12315).
  Guanine => GMP. GMP + Diphosphate <=> Guanine + 5-Phospho-alpha-D-ribose 1-diphosphate (R01229, EC 2.4.2.8). Catalysed by hypoxanthine phosphoribosyltransferase: hpt.
  Uracil => UMP. UMP + Diphosphate <=> Uracil + 5-Phospho-alpha-D-ribose 1-diphosphate (R00966, EC 2.4.2.9). Catalysed by uracil phosphoribosyltransferase: upp (POD33_08625); pyrimidine operon attenuation protein / uracil phosphoribosyltransferase: pyrR (POD33_28160).
  CMP <=> CDP. ATP + CMP <=> ADP + CDP (R00512, EC 2.7.4.25). Catalysed by CMP/dCMP kinase: cmk (POD33_26520).
  dUMP => dUDP. ATP + dUMP <=> ADP + dUDP (R02098, EC 2.7.4.9). Catalysed by dTMP kinase: tmk.
  dCMP <=> dCDP. ATP + dCMP <=> ADP + dCDP (R01665, EC 2.7.4.25). Catalysed by CMP/dCMP kinase: cmk.
  dCTP => dUTP. dCTP + H2O <=> dUTP + Ammonia (R02325, EC 3.5.4.13). Catalysed by dCTP deaminase: dcd (POD33_10905).
  Adenosine <=> Adenine. Adenosine + Orthophosphate <=> Adenine + alpha-D-Ribose 1-phosphate (R01561, EC 2.4.2.1). Catalysed by purine-nucleoside/S-methyl-5'-thioadenosine phosphorylase / adenosine deaminase: pgeF.
  Xanthine => Xanthosine 5'-phosphate. Xanthosine 5'-phosphate + Diphosphate <=> Xanthine + 5-Phospho-alpha-D-ribose 1-diphosphate (R02142, EC 2.4.2.8). Catalysed by hypoxanthine phosphoribosyltransferase: hpt.
  XTP => Xanthosine 5'-phosphate. XTP + H2O <=> Xanthosine 5'-phosphate + Diphosphate (R02720, EC 3.6.1.66). Catalysed by XTP/dITP diphosphohydrolase: rdgB (POD33_07100).
  dIDP <=> dITP. ATP + dIDP <=> ADP + dITP (R03530, EC 2.7.4.6). Catalysed by nucleoside-diphosphate kinase: ndk.
  dITP => 2'-Deoxyinosine 5'-phosphate. dITP + H2O <=> 2'-Deoxyinosine 5'-phosphate + Diphosphate (R03531, EC 3.6.1.66). Catalysed by XTP/dITP diphosphohydrolase: rdgB.
  IDP <=> ITP. ATP + IDP <=> ADP + ITP (R00722, EC 2.7.4.6). Catalysed by nucleoside-diphosphate kinase: ndk.

Modules complete in this genome:
  Adenine ribonucleotide biosynthesis, IMP => ADP,ATP (M00049)
  Pyrimidine deoxyribonucleotide biosynthesis, UDP => dTTP (M00938)
